N-glycan biosynthesis in Saccharomyces cerevisiae S288C
Subsystem of The Consensus Genome-Scale Metabolic Model of Yeast (hongzhonglu/digital_cell_course), a genome-scale metabolic model of Saccharomyces cerevisiae S288C. It holds 11 reactions and 19 genes.

reaction | equation | compartment | EC | gene rule | PMID
alpha 1,2-mannosyltransferase | beta-D-mannosyldiacetylchitobiosyldiphosphodolichol + GDP-alpha-D-mannose + H+ => alpha-D-mannosyl-beta-D-mannosyldiacetylchitobiosyldiphosphodolichol + GDP | Golgi | 2.4.1.- | KTR4 [YBR199W] or KTR3 [YBR205W] or KRE2 [YDR483W] or YUR1 [YJL139C] or KTR2 [YKR061W] or KTR5 [YNL029C] or KTR1 [YOR099W] or KTR6 [YPL053C] | 14752117, 21623372, 8631921, 9020857
dolichyl-phosphate D-mannosyltransferase | dolichyl phosphate [cytoplasm] + GDP-alpha-D-mannose [cytoplasm] => dolichyl D-mannosyl phosphate [endoplasmic reticulum] + GDP [cytoplasm] + H+ [cytoplasm] | several | 2.4.1.83 | DPM1 [YPR183W] | -
dolichyl-phosphate-mannose--protein mannosyltransferase | dolichyl D-mannosyl phosphate => dolichyl phosphate + mannan | endoplasmic reticulum | 2.4.1.109 | (PMT2 [YAL023C] and PMT1 [YDL095W]) or PMT5 [YDL093W] or PMT4 [YJR143C] or PMT3 [YOR321W] | -
UDP-N-acetyl-D-glucosamine:dolichyl-phosphate N-acetyl-D-glucosamine phosphotransferase | dolichyl phosphate + UDP-N-acetyl-alpha-D-glucosamine <=> N-Acetyl-D-glucosaminyldiphosphodolichol + UMP | endoplasmic reticulum | 2.7.8.15 | ALG7 [YBR243C] | -
Alpha-1,2-mannosyltransferase ALG9 (EC 2.4.1.259) (EC 2.4.1.261) (Asparagine-linked glycosylation protein 9) (Dol-P-Man:Man(6)GlcNAc(2)-PP-Dol alpha-1,2-mannosyltransferase) (Dol-P-Man:Man(8)GlcNAc(2)-PP-Dol alpha-1,2-mannosyltransferase) | dolichyl D-mannosyl phosphate + G10595 <=> dolichyl phosphate + G10596 | endoplasmic reticulum | 2.4.1.259, 2.4.1.261 | ALG9 [YNL219C] | -
Alpha-1,2-mannosyltransferase ALG9 (EC 2.4.1.259) (EC 2.4.1.261) (Asparagine-linked glycosylation protein 9) (Dol-P-Man:Man(6)GlcNAc(2)-PP-Dol alpha-1,2-mannosyltransferase) (Dol-P-Man:Man(8)GlcNAc(2)-PP-Dol alpha-1,2-mannosyltransferase) | dolichyl D-mannosyl phosphate + G10597 <=> dolichyl phosphate + G00007 | endoplasmic reticulum | 2.4.1.259, 2.4.1.261 | ALG9 [YNL219C] | -
dolichyl beta-D-glucosyl phosphate:D-Man-alpha-(1->2)-D-Man-alpha-(1->2)-D-Man-alpha-(1->3)-[D-Man-alpha-(1->2)-D-Man-alpha-(1->3)-[D-Man-alpha-(1->2)-D-Man-alpha-(1->6)]-D-Man-alpha-(1->6)]-D-Man-beta-(1->4)-D-GlcNAc-beta-(1->4)-D-GlcNAc-diphosphodolichol alpha-1,3-glucosyltransferase | H+ + Dolichyl beta-D-glucosyl phosphate + G00007 <=> dolichyl phosphate + G10598 | endoplasmic reticulum | 2.4.1.267 | ALG6 [YOR002W] | -
Alpha-1,3/1,6-mannosyltransferase ALG2 (EC 2.4.1.132) (EC 2.4.1.257) (Asparagine-linked glycosylation protein 2) (GDP-Man:Man(1)GlcNAc(2)-PP-Dol alpha-1,3-mannosyltransferase) (GDP-Man:Man(1)GlcNAc(2)-PP-dolichol mannosyltransferase) (GDP-Man:Man(2)GlcNAc(2)-PP-Dol alpha-1,6-mannosyltransferase) | GDP-alpha-D-mannose + G00003 <=> H+ + GDP + G00004 | endoplasmic reticulum | 2.4.1.132, 2.4.1.257 | ALG2 [YGL065C] | -
GDP-D-mannose:D-Man-alpha-(1->3)-D-Man-beta-(1->4)-D-GlcNAc-beta-(1->4)-D-GlcNAc-diphosphodolichol alpha-6-mannosyltransferase | GDP-alpha-D-mannose + G00004 <=> H+ + GDP + G00005 | endoplasmic reticulum | 2.4.1.132, 2.4.1.257 | ALG2 [YGL065C] | -
GDP-mannose:glycolipid 1,2-alpha-D-mannosyltransferase | 2 GDP-alpha-D-mannose + G00005 <=> 2 H+ + 2 GDP + G10526 | endoplasmic reticulum | 2.4.1.131 | ALG11 [YNL048W] | -
GDP-mannose:glycolipid 1,2-alpha-D-mannosyltransferase | 2 GDP-alpha-D-mannose + G10526 <=> 2 H+ + 2 GDP + G00006 | endoplasmic reticulum | 2.4.1.131 | ALG11 [YNL048W] | -